Lactobacillus iners LEAF 2052A-d (Tjmoutinho/Lactobacillus): Pyrimidine metabolism
Organism: Lactobacillus iners
38 reactions and 33 genes.
The model file names no subsystems; reactions are grouped by the subsystem or pathway that their identifiers have in BiGG, VMH, KEGG or MetaCyc, so a group may be only a fragment of its pathway.

reaction | equation | compartment | EC | gene rule | PMID
ATP:CMP phosphotransferase | ATP + CMP + H+ <=> ADP + CDP | cytosol | 2.7.4.14, 2.7.4.25 | 879302_._3_._peg_._717 | -
2'-Deoxycytidine diphosphate:oxidized-thioredoxin 2'-oxidoreductase | CDP + trdrd => H2O + dCDP + trdox | cytosol | 1.17.4.1 | 879302_._3_._peg_._100 and 879302_._3_._peg_._101 and 879302_._3_._peg_._99 | -
ATP:dCMP phosphotransferase | ATP + H+ + dCMP <=> ADP + dCDP | cytosol | 2.7.4.14, 2.7.4.25 | 879302_._3_._peg_._717 | -
NADPH:oxidized-thioredoxin oxidoreductase | NADPH + H+ + trdox <=> NADP + trdrd | cytosol | 1.6.4.5, 1.8.1.9 | 879302_._3_._peg_._1130 or 879302_._3_._peg_._696 | -
2'-Deoxyuridine 5'-triphosphate:oxydized-thioredoxin 2'-oxidoreductase | CTP + trdrd => H2O + dCTP + trdox | cytosol | 1.17.4.2 | 879302_._3_._peg_._846 or 879302_._3_._peg_._847 | -
2'-Deoxyuridine 5'-triphosphate:oxydized-thioredoxin 2'-oxidoreductase | UTP + trdrd => H2O + dUTP + trdox | cytosol | 1.17.4.2 | 879302_._3_._peg_._846 or 879302_._3_._peg_._847 | -
dUTP nucleotidohydrolase | H2O + dUTP => PPi + 2 H+ + dUMP | cytosol | 3.6.1.19, 3.6.1.23 | 879302_._3_._peg_._673 or 879302_._3_._peg_._1106 | -
ATP:deoxyuridine 5'-phosphotransferase | ATP + Deoxyuridine <=> ADP + H+ + dUMP | cytosol | 2.7.1.21 | 879302_._3_._peg_._640 | -
ATP:dUMP phosphotransferase | ATP + H+ + dUMP <=> ADP + dUDP | cytosol | 2.7.4.4, 2.7.4.9 | 879302_._3_._peg_._37 | -
5,10-Methylenetetrahydrofolate:dUMP C-methyltransferase | 5-10-Methylenetetrahydrofolate + dUMP => dTMP + Dihydrofolate | cytosol | 2.1.1.45 | 879302_._3_._peg_._769 | -
ATP:thymidine 5'-phosphotransferase | ATP + Thymidine <=> ADP + H+ + dTMP | cytosol | 2.7.1.21 | 879302_._3_._peg_._640 | -
ATP:dTMP phosphotransferase | ATP + H+ + dTMP <=> ADP + dTDP | cytosol | 2.7.4.12, 2.7.4.13, 2.7.4.9 | 879302_._3_._peg_._365 | -
2'-Deoxyuridine 5'-diphosphate:oxidized-thioredoxin 2'-oxidoreductase | UDP + trdrd => H2O + dUDP + trdox | cytosol | 1.17.4.1 | 879302_._3_._peg_._100 and 879302_._3_._peg_._101 and 879302_._3_._peg_._99 | -
dCMP aminohydrolase | H2O + H+ + dCMP => NH3 + dUMP | cytosol | 3.5.4.12 | 879302_._3_._peg_._829 | -
Orotidine-5'-phosphate:diphosphate phospho-alpha-D-ribosyl-transferase | PRPP + Orotate => PPi + H+ + Orotidylic acid | cytosol | 2.4.2.10 | 879302_._3_._peg_._551 | -
orotidine-5'-phosphate carboxy-lyase (UMP-forming) | H+ + Orotidylic acid => CO2 + UMP | cytosol | 4.1.1.23 | 879302_._3_._peg_._550 | -
GTP:uridine 5'-phosphotransferase | GTP + Uridine <=> GDP + H+ + UMP | cytosol | 2.7.1.48 | 879302_._3_._peg_._27 | -
ATP:UMP phosphotransferase | ATP + H+ + UMP <=> ADP + UDP | cytosol | 2.7.4.14, 2.7.4.22, 2.7.4.4 | 879302_._3_._peg_._796 or 879302_._3_._peg_._37 | -
ATP:uridine 5'-phosphotransferase | ATP + Uridine <=> ADP + H+ + UMP | cytosol | 2.7.1.48 | 879302_._3_._peg_._27 | -
ITP:uridine 5'-phosphotransferase | ITP + Uridine <=> H+ + IDP + UMP | cytosol | 2.7.1.48 | 879302_._3_._peg_._27 | -
ITP:cytidine 5'-phosphotransferase | ITP + Cytidine <=> CMP + H+ + IDP | cytosol | 2.7.1.48 | 879302_._3_._peg_._717 | -
(S)-Dihydroorotate amidohydrolase | H2O + S-Dihydroorotate <=> H+ + N-Carbamoyl-L-aspartate | cytosol | 3.5.2.3 | 879302_._3_._peg_._545 | -
GTP:cytidine 5'-phosphotransferase | GTP + Cytidine <=> GDP + CMP + H+ | cytosol | 2.7.1.-, 2.7.1.48 | 879302_._3_._peg_._27 | -
UTP:L-glutamine amido-ligase (ADP-forming) | H2O + ATP + L-Glutamine + UTP => ADP + Phosphate + L-Glutamate + CTP + 2 H+ | cytosol | 6.3.4.2 | 879302_._3_._peg_._285 | -
UTP:ammonia ligase(ADP-forming) | ATP + NH3 + UTP <=> ADP + Phosphate + CTP + 2 H+ | cytosol | 6.3.4.2 | 879302_._3_._peg_._285 | -
5-Methylcytosine aminohydrolase | H2O + H+ + 5-Methylcytosine => NH3 + Thymine | cytosol | 3.5.4.1 | 879302_._3_._peg_._491 | -
hydrogen-carbonate:L-glutamine amido-ligase (ADP-forming, carbamate-phosphorylating) | H2O + 2 ATP + L-Glutamine + H2CO3 => 2 ADP + Phosphate + L-Glutamate + 2 H+ + Carbamoylphosphate | cytosol | 6.3.5.5 | (879302_._3_._peg_._543 or 879302_._3_._peg_._914) and (879302_._3_._peg_._544 or 879302_._3_._peg_._915) | -
Carbamoyl-phosphate:L-aspartate carbamoyltransferase | L-Aspartate + Carbamoylphosphate => Phosphate + H+ + N-Carbamoyl-L-aspartate | cytosol | 2.1.3.2 | 879302_._3_._peg_._546 | -
ATP:cytidine 5'-phosphotransferase | ATP + Cytidine <=> ADP + CMP + H+ | cytosol | 2.7.1.-, 2.7.1.213, 2.7.1.48 | 879302_._3_._peg_._27 | -
UTP:cytidine 5'-phosphotransferase | UTP + Cytidine <=> UDP + CMP + H+ | cytosol | 2.7.1.48 | 879302_._3_._peg_._27 | -
Deoxycytidine aminohydrolase | H2O + H+ + Deoxycytidine => NH3 + Deoxyuridine | cytosol | 3.5.4.14, 3.5.4.5 | 879302_._3_._peg_._1174 | -
deoxyuridine:orthophosphate 2-deoxy-D-ribosyltransferase | Phosphate + Deoxyuridine <=> Uracil + deoxyribose-1-phosphate | cytosol | 2.4.2.1, 2.4.2.23, 2.4.2.3 | 879302_._3_._peg_._895 | -
uracil hydro-lyase (adding D-ribose 5-phosphate;pseudouridine-5'-phosphate-forming) | Uracil + ribose-5-phosphate => H2O + Pseudouridine 5'-phosphate | cytosol | 3.2.-.-, 4.2.1.70 | 879302_._3_._peg_._720 and 879302_._3_._peg_._916 | -
UMP:diphosphate phospho-alpha-D-ribosyltransferase | Uracil + PRPP => PPi + H+ + UMP | cytosol | 2.4.2.9 | 879302_._3_._peg_._547 and 879302_._3_._peg_._636 | -
Uridine:phosphate alpha-D-ribosyltransferase | Phosphate + Uridine <=> Uracil + Ribose 1-phosphate | cytosol | 2.4.2.2, 2.4.2.3 | 879302_._3_._peg_._895 | -
Cytidine:orthophosphate alpha-D-ribosyltransferase | Phosphate + Cytidine <=> Cytosine + Ribose 1-phosphate | cytosol | 2.4.2.2 | 879302_._3_._peg_._895 | -
Cytosine aminohydrolase | H2O + H+ + Cytosine => NH3 + Uracil | cytosol | 3.5.4.1 | 879302_._3_._peg_._491 | -
Cytidine aminohydrolase | H2O + H+ + Cytidine => NH3 + Uridine | cytosol | 3.5.4.5 | 879302_._3_._peg_._1174 | -